Valine, leucine and isoleucine biosynthesis in an organism or community that the file does not name
Subsystem of GFM_MEintmetabat3163_SEED_model (celawson87/reverseEcology), a genome-scale metabolic model of an organism or community that the file does not name. It holds 7 reactions and 4 genes.
The model file names no subsystems; reactions are grouped by the subsystem or pathway that their identifiers have in BiGG, VMH, KEGG or MetaCyc, so a group may be only a fragment of its pathway.

reaction | equation | compartment | EC | gene rule | PMID
rxn03062_c0: 3-Isopropylmalate:NAD+ oxidoreductase | NAD + 3-Isopropylmalate <=> 2-isopropyl-3-oxosuccinate + H+ + NADH | cytosol_0 | 1.1.1.85 | kb|g.236116.CDS.1295 | -
rxn01208_c0: 2-Oxo-4-methyl-3-carboxypentanoate decarboxylation | 2-isopropyl-3-oxosuccinate + H+ => CO2 + 4MOP | cytosol_0 | - | unknown gene | -
rxn03435_c0: (R)-2,3-Dihydroxy-3-methylpentanoate:NADP+ oxidoreductase | NADP + 2,3-Dihydroxy-3-methylvalerate <=> H+ + (R)-3-Hydroxy-3-methyl-2-oxopentanoate + NADPH | cytosol_0 | 1.1.1.86 | kb|g.236116.CDS.1174 | -
rxn03436_c0: (S)-2-Aceto-2-hydroxybutanoate:NADP+ oxidoreductase (isomerizing) | 2-Aceto-2-hydroxybutanoate <=> (R)-3-Hydroxy-3-methyl-2-oxopentanoate | cytosol_0 | 5.4.99.3 | kb|g.236116.CDS.1174 | -
rxn02789_c0: 2-Isopropylmalate hydro-lyase | 2-Isopropylmalate <=> 2-Isopropylmaleate + H2O | cytosol_0 | 4.2.1.33 | kb|g.236116.CDS.1619 or kb|g.236116.CDS.1618 | -
rxn02811_c0: 3-Isopropylmalate hydro-lyase | 3-Isopropylmalate <=> 2-Isopropylmaleate + H2O | cytosol_0 | 4.2.1.33 | kb|g.236116.CDS.1618 and kb|g.236116.CDS.1619 | -
rxn03068_c0: (R)-2,3-Dihydroxy-3-methylbutanoate:NADP+ oxidoreductase | NADP + 2,3-Dihydroxy-isovalerate <=> H+ + 2-Oxo-3-hydroxyisovalerate + NADPH | cytosol_0 | 1.1.1.86 | kb|g.236116.CDS.1174 | -